AGORA2 Escherichia coli 2866350: Miscellaneous
Organism: Escherichia coli 2866350
17 reactions and 33 genes.

1. ADP:alpha-D-aldose-1-phosphate adenylyltransferase (AAPAT)
   ADP + beta-L-Aldose 1-phosphate ⇌ ADP-aldose + phosphate  (cytosol)
   Genes: WP_001090345.1

2. Amide hydrolase (AMDH)
   Amide + H2O ⇌ R total + Ammonium  (cytosol)
   Genes: WP_001298964.1 or EC2866350_RS23230

3. cyclic 2,3-diphosphoglycerate synthase (CSDPGS)
   2,3-bisphosphonato-D-glycerate(5-) + ATP + H+ ⇌ ADP + Cyclic 2,3-bisphospho-D-glycerate + phosphate  (cytosol)
   Genes: EC2866350_RS16480 or WP_001219251.1

4. D-Glyceraldehyde 3-phosphate phosphatase (GLYALDPP)
   L-arginine + Glyceraldehyde 3-phosphate ⇌ H+ + L-N2-(2-Carboxyethyl)arginine + phosphate  (cytosol)
   Genes: WP_000357259.1 or EC2866350_RS19330

5. Carboxylic Acid Dissociation (H2CO3D), EC 4.2.1.1
   CO2 + H2O ⇌ H+ + Bicarbonate  (cytosol)
   Genes: EC2866350_RS03185 or WP_000651599.1 or WP_000658652.1 or EC2866350_RS02040

6. Peptidylproline Cis-Trans-Isomerase (HMR_9492), EC 5.2.1.8
   Peptidylproline-(Omega=0) ⇌ Peptidylproline-(Omega=180)  (cytosol)
   Genes: WP_000861334.1 or WP_000969368.1

7. S-Adenosyl-L-Methionine:tRNA Guanine N7-Methyltransferase; (HMR_9520), EC 2.1.1.33
   tRNA-Containing-N7-Methylguanine + S-Adenosyl-L-homocysteine + H+ ⇌ tRNA-Guanine + S-Adenosyl-L-methionine  (cytosol)
   Genes: WP_001399625.1

8. S-Adenosyl-L-Methionine:2- (3-Carboxy-3-Aminopropyl)-L-Histidine Methyltransferase (HMR_9549), EC 2.1.1.98
   Peptide-2-[3-Carboxy-3-(Methylammonio)Propyl]-L-Histidine + S-Adenosyl-L-homocysteine + H+ ⇌ Peptide-2-(3-Carboxy-3-Aminopropyl)-L-Histidine + S-Adenosyl-L-methionine  (cytosol)
   Genes: WP_000068701.1

9. Aminoacyl-tRNA Aminoacylhydrolase (HMR_9522), EC 3.1.1.29
   N-Substituted-Aminoacyl-tRNA + H2O → N-Substituted-Amino-Acid + tRNA  (cytosol)
   Genes: EC2866350_RS22460

10. alcohol:NAD+ oxidoreductase (OHNADOR)
   2-Hydroxymethylnaphthalene + NAD+ ⇌ 2-Naphthaldehyde + H+ + NADH  (cytosol)
   Genes: EC2866350_RS21195 or EC2866350_RS03120 or EC2866350_RS24945 or WP_001443420.1 or EC2866350_RS08425 or EC2866350_RS09665 or WP_001355796.1 or WP_000737335.1

11. alcohol:NAD+ oxidoreductase (OHOR)
   1-Hydroxymethylnaphthalene + NAD+ ⇌ 1-Naphthaldehyde + H+ + NADH  (cytosol)
   Genes: WP_001443420.1 or EC2866350_RS03120 or EC2866350_RS24945 or EC2866350_RS21195 or WP_000737335.1 or WP_001355796.1 or EC2866350_RS09665 or EC2866350_RS08425

12. Orthophosphoric-monoester phosphohydrolase (alkaline optimum) (OPMEPH)
   H2O + Phosphate monoester ⇌ H+ + alcohol + phosphate  (cytosol)
   Genes: WP_000985541.1 or WP_000114234.1

13. NAD+:peptide-diphthamide N-(ADP-D-ribosyl)transferase (PDT)
   NAD+ + Peptide diphthamide ⇌ H+ + Nicotinamide + Peptide N-(ADP-D-ribosyl)diphthamide  (cytosol)
   Genes: EC2866350_RS25760 or WP_000477811.1

14. primary_alcohol:NAD+ oxidoreductase (POHNADOR)
   Primary alcohol + NAD+ ⇌ Aldehyde + H+ + NADH  (cytosol)
   Genes: EC2866350_RS09665 or WP_000737335.1 or WP_001355796.1 or EC2866350_RS08425 or EC2866350_RS03120 or EC2866350_RS24945 or WP_001443420.1 or EC2866350_RS21195

15. [Acetyl-CoA carboxylase] phosphate phosphohydrolase (PPH)
   [Acetyl-CoA carboxylase] phosphate + H2O ⇌ [Acetyl-CoA carboxylase] + H+ + phosphate  (cytosol)
   Genes: WP_000057871.1 or WP_000482901.1

16. Peroxidase (Multiple Substrates) (PRDX), EC 1.11.1.21, 1.11.1.6, 1.11.1.7
   Hydrogen peroxide + methanol → formaldehyde + 2 H2O  (cytosol)
   Genes: (EC2866350_RS11145 or EC2866350_RS23155) or (EC2866350_RS23155 or WP_001199164.1)

17. Secondary_alcohol:NAD+ oxidoreductase (SOHOR)
   Secondary alcohol + NAD+ ⇌ H+ + Ketone + NADH  (cytosol)
   Genes: EC2866350_RS08425 or EC2866350_RS09665 or WP_000737335.1 or WP_001355796.1 or EC2866350_RS21195 or EC2866350_RS24945 or EC2866350_RS03120 or WP_001443420.1